Pathway: Phosphonate and phosphinate metabolism - Burkholderia thailandensis MSMB59
KEGG pathway btv00440
Organism: Burkholderia thailandensis MSMB59 (Prokaryotes > Bacteria > Betaproteobacteria > Burkholderia)
Projected from a reference pathway through KEGG orthologs, so not all of it need apply to this organism.
Only part of this genome's gene assignments is listed here.
Class: Metabolism > Metabolism of other amino acids

Reactions:
Phosphoenolpyruvate <=> 3-Phosphonopyruvate (R00661, EC 5.4.2.9). Catalysed by phosphoenolpyruvate phosphomutase: aepX (BTHA_5553).
3-Phosphonopyruvate => Phosphonoacetaldehyde. 3-Phosphonopyruvate <=> Phosphonoacetaldehyde + CO2 (R04053, EC 4.1.1.82). Catalysed by phosphonopyruvate decarboxylase: aepY (BTHA_5552).
Phosphonoacetaldehyde => Phosphonoacetate. Phosphonoacetaldehyde + NAD+ + H2O <=> Phosphonoacetate + NADH + H+ (R04251, EC 1.2.1.-). Catalysed by phosphonoacetaldehyde dehydrogenase: phnY (BTHA_5425).
Phosphonoacetate => Acetate. Phosphonoacetate + H2O <=> Acetate + Orthophosphate (R00318, EC 3.11.1.2). Catalysed by phosphonoacetate hydrolase: phnA (BTHA_5424).
2-Aminoethylphosphonate => Phosphonoacetaldehyde. 2-Aminoethylphosphonate + Pyruvate <=> Phosphonoacetaldehyde + L-Alanine (R04152, EC 2.6.1.37). Catalysed by 2-aminoethylphosphonate-pyruvate transaminase: phnW (BTHA_5419), BTHA_5551.
